MetaCyc:L-leucine degradation I in an organism or community that the file does not name
Subsystem of Model Exported from COBRA Toolbox (emilpaulitz/PCM), a genome-scale metabolic model of an organism or community that the file does not name. It holds 4 reactions and 14 genes.

1. L-Leucine:2-oxoglutarate aminotransferase, EC 2.6.1.42
   alpha-Ketoglutarate, 2-Oxoglutarate + L-Leucine ⇌ Glutamate + 4-Methyl-2-oxopentanoate  (chloroplast)
   Genes: BCAT1

2. 4-methyl-2-oxopentanoate:NAD+ oxidoreductase (CoA-mehtylpropanoylating), EC 1.2.1.25
   NAD+ + CoA + 4-Methyl-2-oxopentanoate → NADH + CO2, carbon dioxide + 3-Methylbutanoyl-CoA  (chloroplast)
   Genes: Potri.T029700 or Potri.010G011300 or Potri.005G185400 or Potri.008G219650 or Potri.008G219700 or Potri.005G064000 or Potri.008G100800
   Note: Evidence and GPR from Uniprot or BRENDA

3. (S)-3-hydroxy-3-methylglutaryl-CoA hydro-lyase (trans-3-methylglutaconyl-CoA-forming), EC 4.2.1.18
   (S)-3-Hydroxy-3-methylglutaryl-CoA → H2O, water + 3-Methylglutaconyl-CoA  (chloroplast)
   Genes: Potri.001G153300 or Potri.003G080800
   Note: Evidence and GPR from Uniprot or BRENDA

4. (S)-3-hydroxy-3-methylglutaryl-CoA acetoacetate-lyase (acetyl-CoA-forming), EC 4.1.3.4
   (S)-3-Hydroxy-3-methylglutaryl-CoA → [FA0705] CoA 2:0 [Acetyl coenzyme A] + 4 H+, proton + Acetoacetate  (chloroplast)
   Genes: Potri.001G274100 or Potri.009G068600 or Potri.006G036800 or Potri.016G035100
   Note: Evidence and GPR from Uniprot or BRENDA

Genes: BCAT1, Potri.001G153300, Potri.003G080800, Potri.001G274100, Potri.009G068600, Potri.006G036800, Potri.016G035100, Potri.T029700, Potri.010G011300, Potri.005G185400, Potri.008G219650, Potri.008G219700, Potri.005G064000, Potri.008G100800